One subsystem of AGORA2 Escherichia coli p0305293 2, a genome-scale metabolic model of Escherichia coli p0305293 2, version 2.01: 24 reactions and 35 genes.

- Acetaldehyde + CoA + NAD+ <-> Acetyl-CoA + H+ + NADH in the cytosol. acetaldehyde dehydrogenase (acetylating) (EC 1.2.1.10), encoded by ECP03052932_RS08730 or ECP03052932_RS15090.
- Acetyl-CoA + Carboxybiotin-carboxyl-carrier protein -> Holocarboxylase (biotin covalent bound to Lys residue of apoC) + Malonyl-CoA in the cytosol. Acetyl-CoA:carbon-dioxide ligase (ADP-forming) (EC 6.4.1.2), encoded by ECP03052932_RS14500 and ECP03052932_RS02695.
- Acetyl-CoA + CO2 + Reduced ferredoxin <-> CoA + Oxidized ferredoxin + H+ + Pyruvate in the cytosol. Pyruvate-flavodoxin oxidoreductase (EC 1.2.7.-) (EC 1.2.7.1), encoded by ECP03052932_RS09435.
- D-lactate + NAD+ <-> H+ + NADH + Pyruvate in the cytosol. D-Lactate Dehydrogenase (EC 1.1.1.28), encoded by ECP03052932_RS13605 or ECP03052932_RS09450.
- CoA + Pyruvate -> Acetyl-CoA + Formate in the cytosol. pyruvate formate lyase (EC 2.3.1.54), encoded by (ECP03052932_RS19200 or ECP03052932_RS06255 or ECP03052932_RS23360) or (ECP03052932_RS06260 or ECP03052932_RS06660 or ECP03052932_RS23365).
- Acetyl-CoA + phosphate <-> Acetyl phosphate + CoA in the cytosol. phosphotransacetylase (EC 2.3.1.8), encoded by ECP03052932_RS14405.
- Acetate + ATP <-> Acetyl phosphate + ADP in the cytosol. acetate kinase (EC 2.7.2.1), encoded by ECP03052932_RS14400 or ECP03052932_RS19205.
- Acetyl phosphate + H2O -> Acetate + H+ + phosphate in the cytosol. acylphosphatase (2) (EC 3.6.1.7), encoded by ECP03052932_RS07005.
- Formate + H+ -> CO2 + Hydrogen in the cytosol. Formate-hydrogen lyase (EC 1.2.1.2, 1.12.1.2), no gene assigned.
- H2O + Pyruvate + Ubiquinone-8 -> Acetate + CO2 + Ubiquinol-8 in the cytosol. pyruvate oxidase (EC 1.2.2.2), encoded by ECP03052932_RS06500.
- CO2 + NADH + Succinyl-CoA -> 2-Oxoglutarate + CoA + NAD+ in the cytosol. 2-Oxogluterate synthase (EC 1.2.4.2, 1.8.1.4, 2.3.1.61), encoded by ECP03052932_RS05250 or ECP03052932_RS05255.
- D-Glyceraldehyde + H+ + NADH <-> Glycerol + NAD+ in the cytosol. alcohol dehydrogenase (glycerol) (EC 1.1.1.1), encoded by ECP03052932_RS08730 or ECP03052932_RS25200 or ECP03052932_RS21260 or ECP03052932_RS03390 or ECP03052932_RS10005.
- H2O + (S)-lactaldehyde + NAD+ -> 2 H+ + L-lactate + NADH in the cytosol. Lactaldehyde Dehydrogenase (EC 1.2.1.22), encoded by ECP03052932_RS21255 or ECP03052932_RS09600.
- 2 Ferricytochrome c + L-lactate -> 2 Ferrocytochrome C + 2 H+ + Pyruvate in the cytosol. L-Lactate dehydrogenase, irreversible, encoded by ECP03052932_RS21380.
- L-lactate + Ubiquinone-8 -> Pyruvate + Ubiquinol-8 in the cytosol. L-Lactate dehydrogenase (ubiquinone) (EC 1.1.2.3), encoded by ECP03052932_RS21380.
- L-lactate + Menaquinone 8 -> Menaquinol 8 + Pyruvate in the cytosol. L-Lactate dehydrogenase (menaquinone) (EC 1.1.2.3), encoded by ECP03052932_RS21380.
- L-malate + NADP+ -> CO2 + NADPH + Pyruvate in the cytosol. Malic Enzyme (NADP) (EC 1.1.1.40), encoded by ECP03052932_RS15130.
- H+ + Oxaloacetate + phosphate <-> CO2 + H2O + Phosphoenolpyruvate in the cytosol. phosphoenolpyruvate carboxylase, reversible (EC 4.1.1.31), encoded by ECP03052932_RS23385.
- glycerone + Phosphoenolpyruvate -> Dihydroxyacetone phosphate + Pyruvate in the cytosol. Dihydroxyacetone phosphotransferase (EC 2.7.1.121), encoded by ECP03052932_RS08510 or ECP03052932_RS08510 or ECP03052932_RS08510 or ECP03052932_RS08515 or ECP03052932_RS08510 or ECP03052932_RS08520.
- Dihydroxyacetone phosphate -> methylglyoxal + phosphate in the cytosol. Methylglyoxal Synthase (EC 4.2.3.3), encoded by ECP03052932_RS06975.
- Reduced glutathione + methylglyoxal -> (R)-S-lactoylglutathionate(1-) in the cytosol. Lactoylglutathione Lyase (EC 4.4.1.5), encoded by ECP03052932_RS10985.
- H2O + (R)-S-lactoylglutathionate(1-) -> Reduced glutathione + H+ + D-lactate in the cytosol. Hydroxyacylglutathione Hydrolase (EC 3.1.2.6), encoded by ECP03052932_RS02830.
- 2 Ferricytochrome c + D-lactate -> 2 Ferrocytochrome C + 2 H+ + Pyruvate in the cytosol. D-Lactate dehydrogenase irreversible (EC 1.1.2.4, 1.1.2.5), encoded by ECP03052932_RS09450 or ECP03052932_RS13605.
- D-lactate + Ubiquinone-8 -> Pyruvate + Ubiquinol-8 in the cytosol. D-lactate dehydrogenase (EC 1.1.2.4), encoded by ECP03052932_RS13605 or ECP03052932_RS09450.

Genes: ECP03052932_RS08730, ECP03052932_RS15090, ECP03052932_RS14500, ECP03052932_RS02695, ECP03052932_RS14400, ECP03052932_RS19205, ECP03052932_RS07005, ECP03052932_RS05250, ECP03052932_RS05255, ECP03052932_RS25200, ECP03052932_RS21260, ECP03052932_RS03390, ECP03052932_RS10005, ECP03052932_RS08510, ECP03052932_RS08515, ECP03052932_RS08520, ECP03052932_RS09450, ECP03052932_RS13605, ECP03052932_RS02830, ECP03052932_RS21255, ECP03052932_RS09600, ECP03052932_RS10985, ECP03052932_RS21380, ECP03052932_RS15130, ECP03052932_RS06975, ECP03052932_RS19200, ECP03052932_RS06255, ECP03052932_RS23360, ECP03052932_RS06260, ECP03052932_RS06660, ECP03052932_RS23365, ECP03052932_RS09435, ECP03052932_RS06500, ECP03052932_RS23385, ECP03052932_RS14405

Subsystem: Pyruvate metabolism